One subsystem of Model Exported from COBRA Toolbox (emilpaulitz/PCM), a genome-scale metabolic model of an organism or community that the file does not name: 5 reactions and 5 genes.

1. ATP:glycerol 3-phosphotransferase, EC 2.7.1.30
   Adenosine 5-triphosphate + Glycerol <-> Adenosine 5-diphosphate + H+, proton + sn-Glycerol 3-phosphate  (chloroplast)
   Genes: Potri.009G122300 or Potri.003G030900
   Note: Evidence and GPR from Uniprot or BRENDA

2. UDP-sulfoquinovose synthase, EC 3.13.1.1
   UDP-Glucose + H+, proton + Sulfite -> H2O, water + UDP-6-sulfoquinovose  (chloroplast)
   Genes: LOC110865087

3. triacylglycerol acylhydrolase, EC 3.1.1.3
   H2O, water + Triacylglycerol -> Fatty acid + 1,2-Diacyl-sn-glycerol  (chloroplast)
   Genes: LOC118491698
   Note: Evidence and GPR from Uniprot or BRENDA

4. 1,2-diacyl-sn-glycerol acylhydrolase, EC 3.1.1.3
   H2O, water + 1,2-Diacyl-sn-glycerol -> Fatty acid + 1-Acylglycerol  (chloroplast)
   Genes: LOC118491698
   Note: Evidence and GPR from Uniprot or BRENDA

5. acyl-CoA:sn-glycerol-3-phosphate 1-O-acyltransferase, EC 2.3.1.15
   sn-Glycerol 3-phosphate + Acyl-CoA <-> Coenzyme A + 2 H+, proton + 1-Acyl-sn-glycerol 3-phosphate  (chloroplast)
   Genes: LOC110930224

Subsystem: glycerolipid metabolism